Methylglyoxal Metabolism in Zymomonas mobilis subsp. mobilis ZM4 = ATCC 31821
Subsystem of Zm_model_april_27_anaerobic_GF_2026 (nnguyen3/Zmobilis-OptKnock), a genome-scale metabolic model of Zymomonas mobilis subsp. mobilis ZM4 = ATCC 31821. It holds 8 reactions and 12 genes.

reaction | equation | compartment | EC | gene rule | PMID
MGSA: Methylglyoxal synthase | Dihydroxyacetone phosphate → Phosphate + Methylglyoxal | cytosol | 4.2.3.3 | ZMO1_ZMO1428 | -
LGTHL: Lactoylglutathione lyase | Reduced glutathione + Methylglyoxal → (R)-S-Lactoylglutathione | cytosol | 4.4.1.5 | ZMO1_ZMO0760 | -
GLYOX: Hydroxyacylglutathione hydrolase | (R)-S-Lactoylglutathione + H2O → H+ + Reduced glutathione + D-Lactate | cytosol | 3.1.2.6 | ZMO1_ZMO0759 | -
GLYOX3: Glyoxalase III | Methylglyoxal + H2O → H+ + D-Lactate | cytosol | 4.2.1.130 | ZMO1_ZMO1618 | -
ALR2: Aldose reductase (methylglyoxal) | H+ + Methylglyoxal + NADPH → NADP+ + Acetol cytosol | cytosol | 1.1.1, 1.1.1.- | ZMO1_ZMO1344 or ZMO1_ZMO1673 or ZMO1_ZMO1773 or ZMO1_ZMO1344 or ZMO1_ZMO1673 or ZMO1_ZMO1773 or ZMO1_ZMO0062 or ZMO1_ZMO0976 or ZMO1_ZMO1344 or ZMO1_ZMO1673 or ZMO1_ZMO1773 or ZMO1_ZMO1984 or ZMO1_ZMOp33x or ZMO1_ZMO0062 or ZMO1_ZMO0976 or ZMO1_ZMO1773 or ZMO1_ZMO1984 or ZMO1_ZMOp33x | -
LALDO2x: D-Lactaldehyde:NAD+ 1-oxidoreductase | H+ + Methylglyoxal + NADH → NAD+ + D-Lactaldehyde | cytosol | 1.1.1.78, 1.1.1.79 | ZMO1_ZMO1771 | -
ALR2x: Aldose reductase (methylglyoxal) (nadh) | H+ + Methylglyoxal + NADH → NAD+ + Acetol cytosol | cytosol | - | ZMO1_ZMO0062 or ZMO1_ZMO0976 or ZMO1_ZMO1344 or ZMO1_ZMO1773 or ZMO1_ZMO1984 or ZMO1_ZMOp33x | -
AACTOOR: Aminoacetone:oxygen oxidoreductase(deaminating)(flavin-containing) | O2 + Aminoacetone + H2O → Ammonium + Methylglyoxal + Hydrogen peroxide | cytosol | 1.4.3.21, 1.4.3.4, 1.4.3.6 | - | -